# 2-Oxocarboxylic acid metabolism - Treponema pallidum subsp. pertenue CDC2
KEGG pathway tpc01210
Organism: Treponema pallidum subsp. pertenue CDC2 (Prokaryotes > Bacteria > Spirochaetota > Treponema)
Genes are placed on KEGG's reference pathway by orthology. The organism may not use every step.
Class: Pathway map

2-Oxocarboxylic acids, also called 2-oxo acids and alpha-keto acids, are the most elementary set of metabolites that includes pyruvate (2-oxopropanoate), 2-oxobutanoate, oxaloacetate (2-oxosuccinate) and 2-oxoglutarate. This diagram illustrates the architecture of chain extension and modification reaction modules for 2-oxocarboxylic acids. The chain extension module RM001 is a tricarboxylic pathway where acetyl-CoA derived carbon is used to extend the chain length by one. The chain modification modules RM002 (including RM032) and RM033, together with a reductive amination step (RC00006 or RC00036), generate basic and branched-chain amino acids, respectively. The modification module RM030 is used in the biosynthesis of glucosinolates, a class of plant secondary metabolites, for conversion to oxime followed by addition of thio-glucose moiety. Furthermore, the chain extension from 2-oxoadipate to 2-oxosuberate is followed by coenzyme B biosynthesis in methonogenic archaea.

[Reactions]
* Links 2-Oxoglutarate + L-Phenylalanine and L-Glutamate + Phenylpyruvate. L-Phenylalanine + 2-Oxoglutarate <=> Phenylpyruvate + L-Glutamate (R00694, EC 2.6.1.1). Catalysed by aspartate aminotransferase: TPECDC2_0223.
* Links 2-Oxoglutarate + L-Tyrosine and L-Glutamate + 3-(4-Hydroxyphenyl)pyruvate. L-Tyrosine + 2-Oxoglutarate <=> 3-(4-Hydroxyphenyl)pyruvate + L-Glutamate (R00734, EC 2.6.1.1). Catalysed by aspartate aminotransferase: TPECDC2_0223.
* Pyruvate => Acetyl-CoA. 2 Reduced ferredoxin + Acetyl-CoA + CO2 + 2 H+ <=> 2 Oxidized ferredoxin + Pyruvate + CoA (R01196, EC 1.2.7.1). Catalysed by pyruvate-ferredoxin/flavodoxin oxidoreductase: TPECDC2_0939.
* Pyruvate => Acetyl-CoA. Pyruvate + CoA + Oxidized flavodoxin <=> Acetyl-CoA + CO2 + Reduced flavodoxin (R10866, EC 1.2.8.1). Catalysed by pyruvate-ferredoxin/flavodoxin oxidoreductase: TPECDC2_0939.
* Oxaloacetate <=> L-Aspartate. L-Aspartate + 2-Oxoglutarate <=> Oxaloacetate + L-Glutamate (R00355, EC 2.6.1.1). Catalysed by aspartate aminotransferase: TPECDC2_0223.

[Modules complete in this genome]
* Pyruvate oxidation, pyruvate => acetyl-CoA (M00307)

[Related pathways]
* Citrate cycle (TCA cycle); Alanine, aspartate and glutamate metabolism; Glycine, serine and threonine metabolism; Cysteine and methionine metabolism; Lysine biosynthesis; Pyruvate metabolism; Propanoate metabolism; Methane metabolism
